A KEGG organism pathway
Organism: Nestor notabilis (Kea) (Eukaryotes > Animals > Birds > Psittaciformes)
The steps and any description are KEGG's general ones. This genome's genes are matched to them by orthology.

Reaction sequence 1 (genes listed for only part of it):
Step 1: 4-Hydroxybenzoate + all-trans-Polyprenyl diphosphate => 4-Hydroxy-3-polyprenylbenzoate. all-trans-Polyprenyl diphosphate + 4-Hydroxybenzoate <=> 4-Hydroxy-3-polyprenylbenzoate + Diphosphate (R05000, EC 2.5.1.39). Catalysed by 4-hydroxybenzoate polyprenyltransferase: COQ2 (104399439).
Step 2: 4-Hydroxy-3-polyprenylbenzoate => 3,4-Dihydroxy-5-polyprenylbenzoate. 4-Hydroxy-3-polyprenylbenzoate + 2 Reduced [2Fe-2S] ferredoxin + Oxygen + 2 H+ <=> 3,4-Dihydroxy-5-polyprenylbenzoate + 2 Oxidized [2Fe-2S] ferredoxin + H2O (R08770, EC 1.14.15.45). Catalysed by 4-hydroxy-3-polyprenylbenzoate 5-hydroxylase / 2-methoxy-6-polyprenylphenol 4-hydroxylase: COQ6 (104399926).
Step 3: 3,4-Dihydroxy-5-polyprenylbenzoate => 3-Methoxy-4-hydroxy-5-polyprenylbenzoate. 3,4-Dihydroxy-5-polyprenylbenzoate + S-Adenosyl-L-methionine <=> 3-Methoxy-4-hydroxy-5-polyprenylbenzoate + S-Adenosyl-L-homocysteine (R08771, EC 2.1.1.114). Catalysed by polyprenyldihydroxybenzoate methyltransferase / 3-demethylubiquinol 3-O-methyltransferase: COQ3 (104399923).
Step 4: 3-Methoxy-4-hydroxy-5-polyprenylbenzoate => 2-Polyprenyl-6-methoxyphenol. 3-Methoxy-4-hydroxy-5-polyprenylbenzoate <=> 2-Polyprenyl-6-methoxyphenol + CO2 (R08772, EC 4.1.1.130). Catalysed by 4-hydroxy-3-methoxy-5-polyprenylbenzoate decarboxylase: COQ4 (104406126).
Step 5: 2-Polyprenyl-6-methoxyphenol => 2-Methoxy-6-all-trans-polyprenyl-1,4-benzoquinol. 2-Polyprenyl-6-methoxyphenol + 2 Reduced [2Fe-2S] ferredoxin + Oxygen + 2 H+ <=> 2-Methoxy-6-all-trans-polyprenyl-1,4-benzoquinol + 2 Oxidized [2Fe-2S] ferredoxin + H2O (R13426, EC 1.14.15.46). Catalysed by 4-hydroxy-3-polyprenylbenzoate 5-hydroxylase / 2-methoxy-6-polyprenylphenol 4-hydroxylase: COQ6.
Step 6: 2-Methoxy-6-all-trans-polyprenyl-1,4-benzoquinol => 5-Methoxy-2-methyl-3-(all-trans-polyprenyl)benzene-1,4-diol. S-Adenosyl-L-methionine + 2-Methoxy-6-all-trans-polyprenyl-1,4-benzoquinol <=> S-Adenosyl-L-homocysteine + 5-Methoxy-2-methyl-3-(all-trans-polyprenyl)benzene-1,4-diol (R09737, EC 2.1.1.201). Catalysed by 2-methoxy-6-polyprenyl-1,4-benzoquinol methylase: COQ5 (104400167).
Step 7: 5-Methoxy-2-methyl-3-(all-trans-polyprenyl)benzene-1,4-diol => 2-Polyprenyl-3-methyl-6-methoxy-1,4-benzoquinone. Reaction R13456. No gene is listed for this step.
Step 8: 2-Polyprenyl-3-methyl-6-methoxy-1,4-benzoquinone => 2-Polyprenyl-3-methyl-5-hydroxy-6-methoxy-1,4-benzoquinone. 2-Polyprenyl-3-methyl-6-methoxy-1,4-benzoquinone + NADH + Oxygen <=> 2-Polyprenyl-3-methyl-5-hydroxy-6-methoxy-1,4-benzoquinone + NAD+ + H2O (R13408, EC 1.14.13.253). Catalysed by 3-demethoxyubiquinone 3-hydroxylase (NADH): COQ7 (104400246).
Step 9: 2-Polyprenyl-3-methyl-5-hydroxy-6-methoxy-1,4-benzoquinone => Ubiquinone. 2-Polyprenyl-3-methyl-5-hydroxy-6-methoxy-1,4-benzoquinone + S-Adenosyl-L-methionine <=> Ubiquinone + S-Adenosyl-L-homocysteine (R08781, EC 2.1.1.64). Catalysed by polyprenyldihydroxybenzoate methyltransferase / 3-demethylubiquinol 3-O-methyltransferase: COQ3.

Reaction sequence 2:
Step 1: IMP => N6-(1,2-Dicarboxyethyl)-AMP. GTP + IMP + L-Aspartate <=> GDP + Orthophosphate + N6-(1,2-Dicarboxyethyl)-AMP (R01135, EC 6.3.4.4). Catalysed by adenylosuccinate synthase: ADSS1 (104399080).
Step 2: N6-(1,2-Dicarboxyethyl)-AMP => AMP. N6-(1,2-Dicarboxyethyl)-AMP <=> Fumarate + AMP (R01083, EC 4.3.2.2). Catalysed by adenylosuccinate lyase: ADSL (104399704).
Step 3: AMP => ADP. ATP + AMP <=> 2 ADP (R00127, EC 2.7.4.3). Catalysed by adenylate kinase: AK4 (104401582), 104406476, AK1 (104407256), AK7 (104407717), AK2 (104408058), AK8 (104410553), AK5 (104411095); adenylate kinase: AK6 (104399944). Alternatively: Nucleoside triphosphate + AMP <=> NDP + ADP (R00333, EC 2.7.4.10). Catalysed by nucleoside-triphosphate--adenylate kinase: AK3 (104400668).
Step 4: ADP => ATP. ATP + NDP <=> ADP + Nucleoside triphosphate (R00331, EC 2.7.4.6). Catalysed by nucleoside-diphosphate kinase: NME3 (104399427), 104407091, NME6 (104407138), NME7 (104410279).

Reaction sequence 3:
Step 1: UMP <=> UDP. ATP + UMP <=> ADP + UDP (R00158, EC 2.7.4.14). Catalysed by UMP-CMP kinase: CMPK1 (104410300); UMP-CMP kinase 2, mitochondrial: CMPK2 (104403674).
Step 2: UDP <=> UTP. ATP + UDP <=> ADP + UTP (R00156, EC 2.7.4.6). Catalysed by nucleoside-diphosphate kinase: NME3, 104407091, NME6, NME7.
Step 3: UTP => CTP. ATP + UTP + Ammonia <=> ADP + Orthophosphate + CTP (R00571, EC 6.3.4.2). Catalysed by CTP synthase: CTPS2 (104399229), CTPS1 (104411135). Alternatively: ATP + UTP + L-Glutamine + H2O <=> ADP + Orthophosphate + CTP + L-Glutamate (R00573, EC 6.3.4.2). Catalysed by CTP synthase: CTPS2, CTPS1.
Step 4: CTP <=> CDP. ATP + CDP <=> ADP + CTP (R00570, EC 2.7.4.6). Catalysed by nucleoside-diphosphate kinase: NME3, 104407091, NME6, NME7.

Reaction sequence 4:
Step 1: Tetrahydrofolate => 5,10-Methylenetetrahydrofolate. 5,10-Methylenetetrahydrofolate + Glycine + H2O <=> Tetrahydrofolate + L-Serine (R00945, EC 2.1.2.1). Catalysed by glycine hydroxymethyltransferase: SHMT1 (104399026), SHMT2 (104404572).
Step 2: 5,10-Methylenetetrahydrofolate <=> 5,10-Methenyltetrahydrofolate. 5,10-Methylenetetrahydrofolate + NADP+ <=> 5,10-Methenyltetrahydrofolate + NADPH (R01220, EC 1.5.1.5). Catalysed by methylenetetrahydrofolate dehydrogenase (NADP+) / methenyltetrahydrofolate cyclohydrolase / formyltetrahydrofolate synthetase: MTHFD1 (104408401). Alternatively: 5,10-Methylenetetrahydrofolate + NAD+ <=> 5,10-Methenyltetrahydrofolate + NADH (R01218, EC 1.5.1.15). Catalysed by methylenetetrahydrofolate dehydrogenase(NAD+) / 5,10-methenyltetrahydrofolate cyclohydrolase: MTHFD2 (104400179), MTHFD2L (104406440).
Step 3: 5,10-Methenyltetrahydrofolate <=> 10-Formyltetrahydrofolate. 5,10-Methenyltetrahydrofolate + H2O <=> 10-Formyltetrahydrofolate + H+ (R01655, EC 3.5.4.9). Catalysed by methylenetetrahydrofolate dehydrogenase (NADP+) / methenyltetrahydrofolate cyclohydrolase / formyltetrahydrofolate synthetase: MTHFD1; methylenetetrahydrofolate dehydrogenase(NAD+) / 5,10-methenyltetrahydrofolate cyclohydrolase: MTHFD2, MTHFD2L.
Step 4: 10-Formyltetrahydrofolate => Tetrahydrofolate. Tetrahydrofolate + Formate + ATP <=> ADP + Orthophosphate + 10-Formyltetrahydrofolate (R00943, EC 6.3.4.3). Catalysed by methylenetetrahydrofolate dehydrogenase (NADP+) / methenyltetrahydrofolate cyclohydrolase / formyltetrahydrofolate synthetase: MTHFD1; monofunctional C1-tetrahydrofolate synthase, mitochondrial: 104410663.

Reaction sequence 5:
Step 1: L-Glutamate => gamma-L-Glutamyl-L-cysteine. ATP + L-Glutamate + L-Cysteine <=> ADP + Orthophosphate + gamma-L-Glutamyl-L-cysteine (R00894, EC 6.3.2.2). Catalysed by glutamate---cysteine ligase catalytic subunit: GCLC (104412421); glutamate---cysteine ligase regulatory subunit: GCLM (104400178).
Step 2: gamma-L-Glutamyl-L-cysteine => Glutathione. ATP + gamma-L-Glutamyl-L-cysteine + Glycine <=> ADP + Orthophosphate + Glutathione (R00497, EC 6.3.2.3). Catalysed by glutathione synthase: GSS (104399351).

Reaction sequence 6 (genes listed for only part of it):
Step 1: L-Glutamate => L-Glutamyl-tRNA(Glu). tRNA(Glu) + L-Glutamate + ATP <=> L-Glutamyl-tRNA(Glu) + Diphosphate + AMP (R05578, EC 6.1.1.17). Catalysed by glutamyl-tRNA synthetase: EARS2 (104399278); bifunctional glutamyl/prolyl-tRNA synthetase: EPRS1 (104399531).
Step 2: L-Glutamyl-tRNA(Glu) => (S)-4-Amino-5-oxopentanoate. Reaction R04109. No gene is listed for this step.
Step 3: (S)-4-Amino-5-oxopentanoate => 5-Aminolevulinate. Reaction R02272. No gene is listed for this step.
Step 4: 5-Aminolevulinate => Porphobilinogen. 2 5-Aminolevulinate <=> Porphobilinogen + 2 H2O (R00036, EC 4.2.1.24). Catalysed by porphobilinogen synthase: ALAD (104411960).
Step 5: Porphobilinogen => Hydroxymethylbilane. 4 Porphobilinogen + H2O <=> Hydroxymethylbilane + 4 Ammonia (R00084, EC 2.5.1.61). Catalysed by hydroxymethylbilane synthase: HMBS (104399955).
Step 6: Hydroxymethylbilane => Uroporphyrinogen III. Hydroxymethylbilane <=> Uroporphyrinogen III + H2O (R03165, EC 4.2.1.75). Catalysed by uroporphyrinogen-III synthase: UROS (104410482).
Step 7: Uroporphyrinogen III => Coproporphyrinogen III. Uroporphyrinogen III <=> Coproporphyrinogen III + 4 CO2 (R03197, EC 4.1.1.37). Catalysed by uroporphyrinogen decarboxylase: UROD (104400049).
Step 8: Coproporphyrinogen III => Protoporphyrinogen IX. Coproporphyrinogen III + Oxygen <=> Protoporphyrinogen IX + 2 CO2 + 2 H2O (R03220, EC 1.3.3.3). Catalysed by coproporphyrinogen III oxidase: CPOX (104407930).
Step 9: Protoporphyrinogen IX => Protoporphyrin. Reaction R03222 or R09489 or R12605. No gene is listed for this step.
Step 10: Protoporphyrin => Heme. Protoporphyrin + Fe2+ <=> Heme + 2 H+ (R00310, EC 4.98.1.1). Catalysed by protoporphyrin/coproporphyrin ferrochelatase: FECH (104399097).

Reaction sequence 7 (genes listed for only part of it):
Step 1: L-Tryptophan => L-Formylkynurenine. L-Tryptophan + Oxygen <=> L-Formylkynurenine (R00678, EC 1.13.11.11, 1.13.11.52). Catalysed by tryptophan 2,3-dioxygenase: TDO2 (104399017); indoleamine 2,3-dioxygenase: IDO2 (104405069).
Step 2: L-Formylkynurenine => L-Kynurenine. L-Formylkynurenine + H2O <=> Formate + L-Kynurenine (R01959, EC 3.5.1.9). Catalysed by arylformamidase: AFMID (104400103).
Step 3: L-Kynurenine => 3-Hydroxy-L-kynurenine. L-Kynurenine + Oxygen + NADPH + H+ <=> 3-Hydroxy-L-kynurenine + NADP+ + H2O (R01960, EC 1.14.13.9). Catalysed by kynurenine 3-monooxygenase: KMO (104405560).
Step 4: 3-Hydroxy-L-kynurenine => 3-Hydroxyanthranilate. 3-Hydroxy-L-kynurenine + H2O <=> 3-Hydroxyanthranilate + L-Alanine (R02668, EC 3.7.1.3). Catalysed by kynureninase: KYNU (104408799).
Step 5: 3-Hydroxyanthranilate => 2-Amino-3-carboxymuconate semialdehyde. 3-Hydroxyanthranilate + Oxygen <=> 2-Amino-3-carboxymuconate semialdehyde (R02665, EC 1.13.11.6). Catalysed by 3-hydroxyanthranilate 3,4-dioxygenase: HAAO (104403044).
Step 6: 2-Amino-3-carboxymuconate semialdehyde => Quinolinate. Quinolinate + H2O <=> 2-Amino-3-carboxymuconate semialdehyde (R04293). Non-enzymatic.
Step 7: Quinolinate => Nicotinate D-ribonucleotide. Reaction R03348. No gene is listed for this step.
Step 8: Nicotinate D-ribonucleotide => Deamino-NAD+. ATP + Nicotinate D-ribonucleotide <=> Diphosphate + Deamino-NAD+ (R03005, EC 2.7.7.1, 2.7.7.18). Catalysed by nicotinamide mononucleotide adenylyltransferase: NMNAT1 (104399323), NMNAT3 (104401755), NMNAT2 (104406706).
Step 9: Deamino-NAD+ => NAD+. ATP + Deamino-NAD+ + L-Glutamine + H2O <=> AMP + Diphosphate + NAD+ + L-Glutamate (R00257, EC 6.3.5.1). Catalysed by NAD+ synthase (glutamine-hydrolysing): NADSYN1 (104403476).

Reaction sequence 8 (genes listed for only part of it):
Step 1: D-Glucose 1-phosphate => UDP-glucose. UTP + D-Glucose 1-phosphate <=> Diphosphate + UDP-glucose (R00289, EC 2.7.7.9). Catalysed by UTP--glucose-1-phosphate uridylyltransferase: UGP2 (104412490).
Step 2: UDP-glucose => UDP-glucuronate. UDP-glucose + H2O + 2 NAD+ <=> UDP-glucuronate + 2 NADH + 2 H+ (R00286, EC 1.1.1.22). Catalysed by UDPglucose 6-dehydrogenase: UGDH (104399034).
Step 3: UDP-glucuronate => beta-D-Glucuronoside. UDP-glucuronate + ROH <=> UDP + beta-D-Glucuronoside (R01383, EC 2.4.1.17). Catalysed by glucuronosyltransferase: 104405476, UGT1A1 (104405477), 104408818, 104412468.
Step 4: beta-D-Glucuronoside => D-Glucuronate. Reaction R01478. No gene is listed for this step.
Step 5: D-Glucuronate => L-Gulonate. L-Gulonate + NADP+ <=> D-Glucuronate + NADPH + H+ (R01481, EC 1.1.1.2). Catalysed by alcohol dehydrogenase (NADP+): AKR1A1 (104400067).
Step 6: L-Gulonate => L-Gulono-1,4-lactone. L-Gulono-1,4-lactone + H2O <=> L-Gulonate (R02933, EC 3.1.1.17). Catalysed by gluconolactonase: 104403129, 104403130.
Step 7: L-Gulono-1,4-lactone => Ascorbate. L-Gulono-1,4-lactone + Oxygen <=> L-xylo-Hexulonolactone + Hydrogen peroxide (R03184, EC 1.1.3.8). Catalysed by L-gulonolactone oxidase: 104405264. Then: Ascorbate <=> L-xylo-Hexulonolactone (R00647). Non-enzymatic. Alternatively: L-Gulono-1,4-lactone + Oxygen <=> Ascorbate + Hydrogen peroxide (R10053, EC 1.1.3.8). Catalysed by L-gulonolactone oxidase: 104405264.

Reaction sequence 9 (genes listed for only part of it):
Step 1: Octanoyl-[acp] => [Lipoyl-carrier protein E2]-N6-octanoyl-L-lysine. Octanoyl-[acp] + Lipoyl-carrier protein E2 <=> [Lipoyl-carrier protein E2]-N6-octanoyl-L-lysine + Acyl-carrier protein (R12427, EC 2.3.1.181). Catalysed by lipoyltransferase 1: LIPT1 (104400219).
Step 2: [Lipoyl-carrier protein E2]-N6-octanoyl-L-lysine => Enzyme N6-(dihydrolipoyl)lysine. [Lipoyl-carrier protein E2]-N6-octanoyl-L-lysine + [Fe-S] cluster scaffold protein carrying a [4Fe-4S]2+ cluster + 2 S-Adenosyl-L-methionine + 2 Reduced [2Fe-2S] ferredoxin + 8 H+ <=> Enzyme N6-(dihydrolipoyl)lysine + [Fe-S] cluster scaffold protein + 2 Hydrogen sulfide + 4 Fe2+ + 2 L-Methionine + 2 5'-Deoxyadenosine + 2 Oxidized [2Fe-2S] ferredoxin (R12423, EC 2.8.1.8). Catalysed by lipoyl synthase: 104400522.
Step 3: From the substrate of step 1: Octanoyl-[acp] => [Glycine cleavage system H]-N6-octanoyl-L-lysine. Reaction R12428. No gene is listed for this step.
Step 4: [Glycine cleavage system H]-N6-octanoyl-L-lysine => Dihydrolipoylprotein. [Glycine cleavage system H]-N6-octanoyl-L-lysine + [Fe-S] cluster scaffold protein carrying a [4Fe-4S]2+ cluster + 2 S-Adenosyl-L-methionine + 2 Reduced [2Fe-2S] ferredoxin + 8 H+ <=> Dihydrolipoylprotein + [Fe-S] cluster scaffold protein + 2 Hydrogen sulfide + 4 Fe2+ + 2 L-Methionine + 2 5'-Deoxyadenosine + 2 Oxidized [2Fe-2S] ferredoxin (R12424, EC 2.8.1.8). Catalysed by lipoyl synthase: 104400522.

Reaction sequence 10 (genes listed for only part of it):
Step 1: GTP => (8S)-3',8-Cyclo-7,8-dihydroguanosine 5'-triphosphate. GTP + S-Adenosyl-L-methionine + Reduced acceptor <=> (8S)-3',8-Cyclo-7,8-dihydroguanosine 5'-triphosphate + 5'-Deoxyadenosine + L-Methionine + Acceptor (R09394, EC 4.1.99.22). Catalysed by GTP 3',8-cyclase / cyclic pyranopterin monophosphate synthase: MOCS1 (104409829).
Step 2: (8S)-3',8-Cyclo-7,8-dihydroguanosine 5'-triphosphate => Precursor Z. (8S)-3',8-Cyclo-7,8-dihydroguanosine 5'-triphosphate + H2O <=> Precursor Z + Diphosphate (R11372, EC 4.6.1.17). Catalysed by GTP 3',8-cyclase / cyclic pyranopterin monophosphate synthase: MOCS1.
Step 3: Precursor Z => Molybdopterin. Precursor Z + 2 Thiocarboxy-[sulfur-carrier protein] <=> Molybdopterin + 2 Sulfur-carrier protein (R09395, EC 2.8.1.12). Catalysed by molybdopterin synthase catalytic subunit: 104410324.
Step 4: Molybdopterin => Adenylated molybdopterin. Reaction R09726. No gene is listed for this step.
Step 5: Adenylated molybdopterin => Molybdoenzyme molybdenum cofactor. Reaction R09735. No gene is listed for this step.

Further reactions:
* Malonyl-[acp] methyl ester => 3-Ketoglutaryl-[acp] methyl ester. Malonyl-[acp] methyl ester + Malonyl-[acyl-carrier protein] <=> 3-Ketoglutaryl-[acp] methyl ester + CO2 + Acyl-carrier protein (R10115, EC 2.3.1.179). Catalysed by 3-oxoacyl-[acyl-carrier-protein] synthase II: OXSM (104413055).
* Glutaryl-[acp] methyl ester => 3-Ketopimeloyl-[acp] methyl ester. Glutaryl-[acp] methyl ester + Malonyl-[acyl-carrier protein] <=> 3-Ketopimeloyl-[acp] methyl ester + CO2 + Acyl-carrier protein (R10119, EC 2.3.1.179). Catalysed by 3-oxoacyl-[acyl-carrier-protein] synthase II: OXSM.
* Riboflavin => FMN. ATP + Riboflavin <=> ADP + FMN (R00549, EC 2.7.1.26). Catalysed by riboflavin kinase: 104411608, 104412952.
* 5-Methoxy-2-methyl-3-(all-trans-polyprenyl)benzene-1,4-diol => 3-Demethylubiquinol. 5-Methoxy-2-methyl-3-(all-trans-polyprenyl)benzene-1,4-diol + Reduced acceptor + Oxygen <=> 3-Demethylubiquinol + Acceptor + H2O (R12067, EC 1.14.99.60). Catalysed by 3-demethoxyubiquinol 3-hydroxylase: COQ7.
* Cob(II)yrinate a,c diamide => Adenosyl cobyrinate a,c diamide. 2 ATP + 2 Cob(II)yrinate a,c diamide + [Reduced NADPH---hemoprotein reductase] <=> 2 Triphosphate + 2 Adenosyl cobyrinate a,c diamide + [Oxidized NADPH---hemoprotein reductase] (R12184, EC 2.5.1.17). Catalysed by cob(I)alamin adenosyltransferase: MMAB (104399369).
* Coproporphyrin III => Fe-coproporphyrin III. Fe-coproporphyrin III + 2 H+ <=> Coproporphyrin III + Fe2+ (R11329, EC 4.99.1.9). Catalysed by protoporphyrin/coproporphyrin ferrochelatase: FECH.
* D-Mannose 6-phosphate <=> D-Mannose 1-phosphate (R01818, EC 5.4.2.8). Catalysed by phosphomannomutase: PMM2 (104403657), PMM1 (104406591).
* D-Mannose 1-phosphate => GDP-mannose. GTP + D-Mannose 1-phosphate <=> Diphosphate + GDP-mannose (R00885, EC 2.7.7.13). Catalysed by mannose-1-phosphate guanylyltransferase: GMPPB (104408955), GMPPA (104412888).
* Glycine => 5-Aminolevulinate. Succinyl-CoA + Glycine <=> 5-Aminolevulinate + CoA + CO2 (R00830, EC 2.3.1.37). Catalysed by 5-aminolevulinate synthase: ALAS1 (104410091).
* Dihydrofolate <=> Tetrahydrofolate. Tetrahydrofolate + NAD+ <=> Dihydrofolate + NADH + H+ (R00936, EC 1.5.1.3). Catalysed by dihydrofolate reductase: DHFR (104412395).
* Dihydrofolate <=> Tetrahydrofolate. Tetrahydrofolate + NADP+ <=> Dihydrofolate + NADPH + H+ (R00939, EC 1.5.1.3). Catalysed by dihydrofolate reductase: DHFR.
* 2-Oxo-3-hydroxy-4-phosphobutanoate <=> O-Phospho-4-hydroxy-L-threonine. O-Phospho-4-hydroxy-L-threonine + 2-Oxoglutarate <=> 2-Oxo-3-hydroxy-4-phosphobutanoate + L-Glutamate (R05085, EC 2.6.1.52). Catalysed by phosphoserine aminotransferase: PSAT1 (104403525).
* (R)-4'-Phosphopantothenoyl-L-cysteine => Pantetheine 4'-phosphate. (R)-4'-Phosphopantothenoyl-L-cysteine <=> Pantetheine 4'-phosphate + CO2 (R03269, EC 4.1.1.36). Catalysed by phosphopantothenoylcysteine decarboxylase: PPCDC (104412851).
* Thiamin monophosphate => Thiamine. Thiamin monophosphate + H2O <=> Thiamine + Orthophosphate (R02135, EC 3.1.3.1). Catalysed by alkaline phosphatase: ALPL (104405840), ALPI (104407200), 104407202.
* Thiamine => Thiamin diphosphate. ATP + Thiamine <=> AMP + Thiamin diphosphate (R00619, EC 2.7.6.2). Catalysed by thiamine pyrophosphokinase: TPK1 (104410603).
* L-Glutamine => Carbamoyl phosphate. 2 ATP + L-Glutamine + HCO3- + H2O <=> 2 ADP + Orthophosphate + L-Glutamate + Carbamoyl phosphate (R00575, EC 6.3.5.5). Catalysed by carbamoyl-phosphate synthase / aspartate carbamoyltransferase / dihydroorotase: CAD (104404545).
* Carbamoyl phosphate => N-Carbamoyl-L-aspartate. Carbamoyl phosphate + L-Aspartate <=> Orthophosphate + N-Carbamoyl-L-aspartate (R01397, EC 2.1.3.2). Catalysed by carbamoyl-phosphate synthase / aspartate carbamoyltransferase / dihydroorotase: CAD.
* N-Carbamoyl-L-aspartate => (S)-Dihydroorotate. (S)-Dihydroorotate + H2O <=> N-Carbamoyl-L-aspartate (R01993, EC 3.5.2.3). Catalysed by carbamoyl-phosphate synthase / aspartate carbamoyltransferase / dihydroorotase: CAD.
* Orotate + 5-Phospho-alpha-D-ribose 1-diphosphate => Orotidine 5'-phosphate. Orotidine 5'-phosphate + Diphosphate <=> Orotate + 5-Phospho-alpha-D-ribose 1-diphosphate (R01870, EC 2.4.2.10). Catalysed by uridine monophosphate synthetase: UMPS (104409178).
* Orotidine 5'-phosphate => UMP. Orotidine 5'-phosphate <=> UMP + CO2 (R00965, EC 4.1.1.23). Catalysed by uridine monophosphate synthetase: UMPS.
* L-Valine <=> 3-Methyl-2-oxobutanoic acid. L-Valine + 2-Oxoglutarate <=> 3-Methyl-2-oxobutanoic acid + L-Glutamate (R01214, EC 2.6.1.42). Catalysed by branched-chain amino acid aminotransferase: BCAT1 (104405848).
* Pantothenate => D-4'-Phosphopantothenate. ATP + Pantothenate <=> ADP + D-4'-Phosphopantothenate (R03018, EC 2.7.1.33). Catalysed by type II pantothenate kinase: PANK1 (104401623), PANK3 (104406507), PANK2 (104408241).
* 3-Aminopropanal => beta-Alanine. 3-Aminopropanal + NAD+ + H2O <=> beta-Alanine + NADH + H+ (R00904, EC 1.2.1.3). Catalysed by aldehyde dehydrogenase (NAD+): ALDH3A2 (104404334), ALDH2 (104412243).
* Dihydrolipoylprotein => Enzyme N6-(dihydrolipoyl)lysine. Dihydrolipoylprotein + Lipoyl-carrier protein E2 <=> Glycine cleavage system H + Enzyme N6-(dihydrolipoyl)lysine (R12432, EC 2.3.1.204). Catalysed by lipoyltransferase 1: LIPT1.
* 7,8-Dihydroneopterin 3'-triphosphate => 7,8-Dihydroneopterin. 7,8-Dihydroneopterin 3'-triphosphate + 3 H2O <=> 7,8-Dihydroneopterin + 3 Orthophosphate (R04620, EC 3.1.3.1). Catalysed by alkaline phosphatase: ALPL, ALPI, 104407202.
* Vitamin K1 epoxide => Phylloquinone. Phylloquinone + Oxidized dithiothreitol + H2O <=> Vitamin K1 epoxide + Dithiothreitol (R03511, EC 1.17.4.4). Catalysed by vitamin-K-epoxide reductase (warfarin-sensitive): VKORC1L1 (104401361).
* Heme => Heme O. Heme + H2O + trans,trans-Farnesyl diphosphate <=> Heme O + Diphosphate (R07411, EC 2.5.1.141). Catalysed by heme o synthase: 104402801.
* Heme O => Heme A. Heme O + H2O + 2 Acceptor <=> Heme A + 2 Reduced acceptor (R07412, EC 1.17.99.9). Catalysed by heme a synthase: COX15 (104399849).
* GTP => 7,8-Dihydroneopterin 3'-triphosphate. GTP + H2O <=> 7,8-Dihydroneopterin 3'-triphosphate + Formate (R00424, EC 3.5.4.16). Catalysed by GTP cyclohydrolase IA: GCH1 (104405497).
* 7,8-Dihydroneopterin 3'-triphosphate => 6-Pyruvoyltetrahydropterin. 7,8-Dihydroneopterin 3'-triphosphate <=> 6-Pyruvoyltetrahydropterin + Triphosphate (R04286, EC 4.2.3.12). Catalysed by 6-pyruvoyltetrahydropterin/6-carboxytetrahydropterin synthase: PTS (104410604).
* 6-Pyruvoyltetrahydropterin => Tetrahydrobiopterin. Tetrahydrobiopterin + 2 NADP+ <=> 6-Pyruvoyltetrahydropterin + 2 NADPH + 2 H+ (R08208, EC 1.1.1.153). Catalysed by sepiapterin reductase: SPR (104399412).
* 2,3-Epoxymenaquinone => Menaquinone. 2,3-Epoxymenaquinone + Dithiothreitol <=> Menaquinone + Oxidized dithiothreitol + H2O (R09992, EC 1.17.4.4). Catalysed by vitamin-K-epoxide reductase (warfarin-sensitive): VKORC1L1.
* NAD+ => NADP+. ATP + NAD+ <=> ADP + NADP+ (R00104, EC 2.7.1.23). Catalysed by NAD+ kinase: NADK (104399866), NADK2 (104402809).
* Dihydrofolate <=> Folate. Dihydrofolate + NAD+ <=> Folate + NADH + H+ (R02235, EC 1.5.1.3). Catalysed by dihydrofolate reductase: DHFR.
* Folate => Tetrahydrofolate. Tetrahydrofolate + 2 NAD+ <=> Folate + 2 NADH + 2 H+ (R00937, EC 1.5.1.3). Catalysed by dihydrofolate reductase: DHFR.
* Folate => Tetrahydrofolate. Tetrahydrofolate + 2 NADP+ <=> Folate + 2 NADPH + 2 H+ (R00940, EC 1.5.1.3). Catalysed by dihydrofolate reductase: DHFR.
* Dihydrofolate <=> Folate. Dihydrofolate + NADP+ <=> Folate + NADPH + H+ (R02236, EC 1.5.1.3). Catalysed by dihydrofolate reductase: DHFR.
* Enzyme N6-(dihydrolipoyl)lysine <=> Enzyme N6-(lipoyl)lysine. Enzyme N6-(dihydrolipoyl)lysine + NAD+ <=> Enzyme N6-(lipoyl)lysine + NADH + H+ (R07618, EC 1.8.1.4). Catalysed by dihydrolipoyl dehydrogenase: 104399046.
* beta-Carotene => Retinal. beta-Carotene + Oxygen <=> 2 Retinal (R00032, EC 1.13.11.63). Catalysed by beta-carotene 15,15'-dioxygenase: BCO1 (104411150).
* Pyridoxal <=> Pyridoxal phosphate. Pyridoxal phosphate + H2O <=> Pyridoxal + Orthophosphate (R00173, EC 3.1.3.74). Catalysed by pyridoxal phosphate phosphatase PHOSPHO2: PHOSPHO2 (104398998).
* Pyridoxal <=> Pyridoxal phosphate. ATP + Pyridoxal <=> ADP + Pyridoxal phosphate (R00174, EC 2.7.1.35). Catalysed by pyridoxine kinase: PDXK (104400035).
* L-Methionine => S-Adenosyl-L-methionine. Orthophosphate + Diphosphate + S-Adenosyl-L-methionine <=> ATP + L-Methionine + H2O (R00177, EC 2.5.1.6). Catalysed by S-adenosylmethionine synthetase: MAT2B (104400336), 104411345.
* Nicotinate => Nicotinate D-ribonucleotide. Nicotinate D-ribonucleotide + Diphosphate + ADP + Orthophosphate <=> Nicotinate + 5-Phospho-alpha-D-ribose 1-diphosphate + ATP + H2O + H+ (R01724, EC 6.3.4.21). Catalysed by nicotinate phosphoribosyltransferase: NAPRT (104401852).
* Cob(I)alamin => Cobamide coenzyme. ATP + Cob(I)alamin <=> Triphosphate + Cobamide coenzyme (R01492, EC 2.5.1.17). Catalysed by cob(I)alamin adenosyltransferase: MMAB.
* Pyridoxine <=> Pyridoxine phosphate. ATP + Pyridoxine <=> ADP + Pyridoxine phosphate (R01909, EC 2.7.1.35). Catalysed by pyridoxine kinase: PDXK.
* Pyridoxine <=> Pyridoxine phosphate. Pyridoxine + Orthophosphate <=> Pyridoxine phosphate + H2O (R01911, EC 3.1.3.74). Catalysed by pyridoxal phosphate phosphatase PHOSPHO2: PHOSPHO2.
* Retinol <=> Retinal. Retinol + NAD+ <=> Retinal + NADH + H+ (R02124, EC 1.1.1.105). Catalysed by all-trans-retinol dehydrogenase (NAD+): SDR16C5 (104400952), 104411690.
* 3-(4-Hydroxyphenyl)pyruvate => Homogentisate. 3-(4-Hydroxyphenyl)pyruvate + Oxygen <=> Homogentisate + CO2 (R02521, EC 1.13.11.27). Catalysed by 4-hydroxyphenylpyruvate dioxygenase: HPD (104404374).
* L-Cysteine => [Enzyme]-S-sulfanylcysteine. [Enzyme]-cysteine + L-Cysteine <=> [Enzyme]-S-sulfanylcysteine + L-Alanine (R07460, EC 2.8.1.7). Catalysed by cysteine desulfurase: NFS1 (104399979).
* Retinol <=> Retinal. Retinol + NADP+ <=> Retinal + NADPH + H+ (R08379, EC 1.1.1.300). Catalysed by short-chain dehydrogenase/reductase 3: DHRS3 (104403886); retinol dehydrogenase 12: 104411004.
* 7,8-Dihydrobiopterin => Tetrahydrobiopterin. Tetrahydrobiopterin + NADP+ <=> 7,8-Dihydrobiopterin + NADPH + H+ (R11765, EC 1.5.1.3). Catalysed by dihydrofolate reductase: DHFR.
* THF-polyglutamate => Tetrahydrofolate. THF-polyglutamate + (n-1) H2O <=> Tetrahydrofolate + (n-1) L-Glutamate (R04242, EC 3.4.19.9). Catalysed by gamma-glutamyl hydrolase: GGH (104408930).

Name of this pathway: Biosynthesis of cofactors - Nestor notabilis (Kea)
KEGG pathway nnt01240
Class: Pathway map

Modules complete in this genome:
* Ubiquinone biosynthesis, eukaryotes, 4-hydroxybenzoate + polyprenyl-PP => ubiquinone (M00128)
* Adenine ribonucleotide biosynthesis, IMP => ADP,ATP (M00049)
* Pyrimidine ribonucleotide biosynthesis, UMP => UDP/UTP,CDP/CTP (M00052)
* C1-unit interconversion, eukaryotes (M00141)
* Glutathione biosynthesis, glutamate => glutathione (M00118)
* Tetrahydrobiopterin biosynthesis, GTP => BH4 (M00842)
